Starch and sucrose metabolism in Sutterella parvirubra YIT 11816
Subsystem of 762967.3 (emmamglass/ProbioticsAndWomensHealth), a genome-scale metabolic model of Sutterella parvirubra YIT 11816. It holds 4 reactions and 3 genes.
The model file names no subsystems; reactions are grouped by the subsystem or pathway that their identifiers have in BiGG, VMH, KEGG or MetaCyc, so a group may be only a fragment of its pathway.
Identifiers like luo:HHL09_10110 are KEGG genes, often of other species, which seem to stand in for this genome's matching genes.

1. beta-D-Glucose 1-phosphate 1,6-phosphomutase, EC 5.4.2.6
   beta-D-Glucose 1-phosphate <=> beta-D-Glucose 6-phosphate  (cytosol)
   Genes: luo:HHL09_10110

2. D-Glucoside glucohydrolase, EC 3.2.1.21
   D-Glucoside + H2O <=> D-Glucose + ROH  (cytosol)
   Genes: mfol:DXT68_14260

3. Cellobiose Glucohydrolase, EC 3.2.1.21
   CELB + H2O <=> 2 beta-D-Glucose  (cytosol)
   Genes: mfol:DXT68_14260

4. UDP glucuronic epimerase, EC 5.1.3.6
   UDPglucuronate <=> UDPgalacturonate  (cytosol)
   Genes: deo:CAY53_10930

Genes: luo:HHL09_10110, mfol:DXT68_14260, deo:CAY53_10930